S-adenosyl-L-methionine cycle I in Bifidobacterium adolescentis ATCC 15703
Subsystem of Generated by homology with MetaCyc database (JunGeng/Microbiota-D3), a genome-scale metabolic model of Bifidobacterium adolescentis ATCC 15703. It holds 3 reactions and 3 genes.

reaction | equation | compartment | EC | gene rule | PMID
S-adenosylhomocysteine nucleosidase | S-adenosyl-L-homocysteine + H2O -> adenine + S-ribosyl-L-homocysteine | system | 3.2.2.9 | mtnN | -
S-ribosylhomocysteine lyase | S-ribosyl-L-homocysteine -> autoinducer 2 + L-homocysteine | system | 4.4.1.21 | BAD_RS02615 | -
cobalamin-independent homocysteine transmethylase;cobalamin-independent methionine synthase;5-methyltetrahydropteroyltriglutamate:homocysteine S-methyltransferase;homocysteine methyltransferase | 5-methyltetrahydropteroyl tri-L-glutamate + L-homocysteine <-> tetrahydropteroyl tri-L-glutamate + L-methionine | system | 2.1.1.14 | metE | -